One subsystem of Achromobacter xylosoxidans GCA_001299265.1 (cristalzucsd/Achromobacter_xylosoxidans), a genome-scale metabolic model of Achromobacter xylosoxidans: 4 reactions and 4 genes.
The model file names no subsystems; reactions are grouped by the subsystem or pathway that their identifiers have in BiGG, VMH, KEGG or MetaCyc, so a group may be only a fragment of its pathway.

reaction | equation | compartment | EC | gene rule | PMID
4 Hydroxyphenylpyruvateoxygen oxidoreductase | 3-(4-Hydroxyphenyl)pyruvate + O2 => CO2 + Homogentisate | cytoplasm | 1.13.11.27 | G_CUJ36866__46__1 [CUJ36866.1] | -
Homogentisateoxygen 1 2 oxidoreductase decyclizing | O2 + Homogentisate => H+ + 4 Maleylacetoacetate | cytoplasm | 1.13.11.5 | G_CUI94477__46__1 [CUI94477.1] or G_CUI94477__46__1 [CUI94477.1] | -
Maleylacetoacetate isomerase | 4 Maleylacetoacetate => 4 Fumarylacetoacetate | cytoplasm | 5.2.1.2 | G_CUI76186__46__1 [CUI76186.1] | -
Fumarylacetoacetase | H2O + 4 Fumarylacetoacetate => H+ + Acetoacetate + Fumarate | cytoplasm | 3.7.1.2 | G_CUI94496__46__1 [CUI94496.1] | -

Genes: G_CUJ36866__46__1, G_CUI76186__46__1, G_CUI94496__46__1, G_CUI94477__46__1

Subsystem: Tyrosine metabolism